SRR9220518.asm1 (Gibbons-Lab/2021_microbiome_course_data): Amino acid metabolism: Valine, Leucine and Isoleucine biosynthesis
Organism: an organism or community that the file does not name
3 reactions and 3 genes.
The model file names no subsystems; reactions are grouped by the subsystem or pathway that their identifiers have in BiGG, VMH, KEGG or MetaCyc, so a group may be only a fragment of its pathway.

- 2-(alpha-Hydroxyethyl)thiamine diphosphate + Pyruvate → (S)-2-Acetolactate + Thiamine diphosphate in the cytosol. Acetolactate synthase (step 2), encoded by k141_35_62 or k141_35_63.
- (S)-2-Aceto-2-hydroxybutanoate → (R)-3-Hydroxy-3-methyl-2-oxopentanoate in the cytosol. Ketol-acid reductoisomerase, encoded by k141_28_91.
- (R)-3-Hydroxy-3-methyl-2-oxopentanoate + H+ + NADPH → (R)-2,3-Dihydroxy-3-methylpentanoate + NADP+ in the cytosol. Ketol-acid reductoisomerase, (R)-2,3-Dihydroxy-3-methylpentanoate forming, encoded by k141_28_91.

Genes: k141_35_62, k141_35_63, k141_28_91